Transport, extracellular in Enterococcus faecalis B4018 (part 2 of 2)
Subsystem of AGORA2 Enterococcus faecalis B4018, a genome-scale metabolic model of Enterococcus faecalis B4018, version 2.01. It holds 173 reactions and 179 genes.

- ATP [cytosol] + Glycylphenylalanine [extracellular space] + H2O [cytosol] => ADP [cytosol] + Glycylphenylalanine [cytosol] + H+ [cytosol] + phosphate [cytosol]. Glycyl-L-phenylalanine transport via ABC system, encoded by (SQ7_RS07410 or SQ7_RS18005) or (SQ7_RS07400 or SQ7_RS17995) or (SQ7_RS07405 or SQ7_RS18010) or (SQ7_RS17680 or SQ7_RS15745 or SQ7_RS08220 or SQ7_RS17875 or SQ7_RS11735 or SQ7_RS07385 or SQ7_RS17990 or SQ7_RS18935 or SQ7_RS10425 or SQ7_RS06935 or SQ7_RS04430). MetaNetX MNXR29610.
- ATP [cytosol] + Glycylproline [extracellular space] + H2O [cytosol] => ADP [cytosol] + Glycylproline [cytosol] + H+ [cytosol] + phosphate [cytosol]. Glycyl-L-proline transport via ABC system, encoded by (SQ7_RS07410 or SQ7_RS18005) or (SQ7_RS07400 or SQ7_RS17995) or (SQ7_RS18010 or SQ7_RS07405) or (SQ7_RS04430 or SQ7_RS10425 or SQ7_RS06935 or SQ7_RS17990 or SQ7_RS18935 or SQ7_RS17875 or SQ7_RS08220 or SQ7_RS07385 or SQ7_RS11735 or SQ7_RS17680 or SQ7_RS15745). MetaNetX MNXR27780.
- ATP [cytosol] + Glycyl-L-tyrosine [extracellular space] + H2O [cytosol] => ADP [cytosol] + Glycyl-L-tyrosine [cytosol] + H+ [cytosol] + phosphate [cytosol]. Glycyl-L-tyrosine transport via ABC system, encoded by (SQ7_RS07410 or SQ7_RS18005) or (SQ7_RS07400 or SQ7_RS17995) or (SQ7_RS18010 or SQ7_RS07405) or (SQ7_RS04430 or SQ7_RS15745 or SQ7_RS17680 or SQ7_RS11735 or SQ7_RS07385 or SQ7_RS08220 or SQ7_RS17875 or SQ7_RS18935 or SQ7_RS17990 or SQ7_RS10425 or SQ7_RS06935). MetaNetX MNXR29611.
- Glycine [extracellular space] + H+ [extracellular space] <=> Glycine [cytosol] + H+ [cytosol]. Glycine Reversible Transport via Proton Symport, encoded by 1157400.3.1112_7.peg. MetaNetX MNXR100368.
- Guanine [extracellular space] + H+ [extracellular space] => Guanine [cytosol] + H+ [cytosol]. guanine transport in via proton symport, no gene assigned.
- H2O [extracellular space] <=> H2O [cytosol]. H2O Transport via Diffusion, no gene assigned. MetaNetX MNXR98641.
- ATP [cytosol] + H2O [cytosol] + Protoheme [extracellular space] => ADP [cytosol] + H+ [cytosol] + Protoheme [cytosol] + phosphate [cytosol]. Heme transport via ABC system (EC 3.6.3.41), no gene assigned. MetaNetX MNXR76153.
- ATP [cytosol] + H2O [cytosol] + Hg2+ [cytosol] => ADP [cytosol] + H+ [cytosol] + Hg2+ [extracellular space] + phosphate [cytosol]. Mercury (Hg+2) ABC transporter, encoded by SQ7_RS06710 or SQ7_RS09880 or SQ7_RS15285 or SQ7_RS07230. MetaNetX MNXR2956.
- H+ [extracellular space] + L-histidine [extracellular space] <=> H+ [cytosol] + L-histidine [cytosol]. L-histidine reversible transport via proton symport, no gene assigned. MetaNetX MNXR2972.
- 4-Amino-5-hydroxymethyl-2-methylpyrimidine [extracellular space] + ATP [cytosol] + H2O [cytosol] => 4-Amino-5-hydroxymethyl-2-methylpyrimidine [cytosol] + ADP [cytosol] + H+ [cytosol] + phosphate [cytosol]. Hydroxymethylpyrimidine transport via ABC, encoded by 1157400.3.1935.peg.
- Hypoxanthine [extracellular space] <=> Hypoxanthine [cytosol]. Hypoxanthine Transport, encoded by SQ7_RS17060 or SQ7_RS08045. MetaNetX MNXR100749.
- H+ [extracellular space] + L-isoleucine [extracellular space] <=> H+ [cytosol] + L-isoleucine [cytosol]. L-isoleucine reversible transport via proton symport, encoded by SQ7_RS05065. MetaNetX MNXR3095.
- H+ [extracellular space] + Lactulose [extracellular space] <=> H+ [cytosol] + Lactulose [cytosol]. Lactulose transport via proton symport, no gene assigned.
- ATP [cytosol] + H2O [cytosol] + Lactose [extracellular space] => ADP [cytosol] + H+ [cytosol] + Lactose [cytosol] + phosphate [cytosol]. lactose transport via ABC system (import), no gene assigned. MetaNetX MNXR3207.
- H+ [extracellular space] + L-leucine [extracellular space] <=> H+ [cytosol] + L-leucine [cytosol]. L-leucine reversible transport via proton symport, encoded by SQ7_RS05065. MetaNetX MNXR3223.
- H+ [extracellular space] + L-lysine [extracellular space] <=> H+ [cytosol] + L-lysine [cytosol]. L-lysine reversible transport via proton symport, encoded by 1157400.3.236_25.peg. MetaNetX MNXR3355.
- H+ [extracellular space] + L-lactate [extracellular space] <=> H+ [cytosol] + L-lactate [cytosol]. L-Lactate Reversible Transport via Proton Symport, no gene assigned. MetaNetX MNXR101277.
- ATP [cytosol] + H2O [cytosol] + Maltohexaose [extracellular space] => ADP [cytosol] + H+ [cytosol] + Maltohexaose [cytosol] + phosphate [cytosol]. maltohexaose transport via ABC system, encoded by SQ7_RS09610 or SQ7_RS09605 or SQ7_RS09615. MetaNetX MNXR55687.
- ATP [cytosol] + H2O [cytosol] + maltotriose [extracellular space] => ADP [cytosol] + H+ [cytosol] + maltotriose [cytosol] + phosphate [cytosol]. Maltotriose transport via ABC system (EC 3.6.3), encoded by SQ7_RS09615 and unknown gene and SQ7_RS09610 and SQ7_RS09605. MetaNetX MNXR55689.
- ATP [cytosol] + H2O [cytosol] + Maltose [extracellular space] => ADP [cytosol] + H+ [cytosol] + Maltose [cytosol] + phosphate [cytosol]. maltose transport via ABC system (EC 3.6.3.19), encoded by (SQ7_RS13805 and SQ7_RS13795 and SQ7_RS13800) or SQ7_RS07540 or (SQ7_RS09615 and SQ7_RS09610 and SQ7_RS09605). MetaNetX MNXR3403.
- Maltose [extracellular space] + Phosphoenolpyruvate [cytosol] => Maltose 6-phosphate [cytosol] + Pyruvate [cytosol]. maltose transport via PEP:Pyr PTS, encoded by (SQ7_RS07635 or SQ7_RS04265) and unknown gene and (SQ7_RS04265 or SQ7_RS07635) and SQ7_RS06485. MetaNetX MNXR3404.
- H+ [extracellular space] + L-malate [extracellular space] <=> H+ [cytosol] + L-malate [cytosol]. L-malate reversible transport via proton symport, no gene assigned. MetaNetX MNXR3409.
- ATP [cytosol] + H2O [cytosol] + D-Mannose [extracellular space] => ADP [cytosol] + H+ [cytosol] + D-Mannose [cytosol] + phosphate [cytosol]. mannose transport via ABC transporter, no gene assigned.
- D-Mannose [extracellular space] + Phosphoenolpyruvate [cytosol] => D-Mannose 6-phosphate [cytosol] + Pyruvate [cytosol]. D-mannose transport via PEP:Pyr PTS, encoded by (SQ7_RS18480 or SQ7_RS04240 or SQ7_RS12480 or SQ7_RS17625) or ((SQ7_RS04230 or SQ7_RS17645 or SQ7_RS12495) and unknown gene and SQ7_RS06485 and (SQ7_RS17635 or SQ7_RS19985 or SQ7_RS12490 or SQ7_RS20395 or SQ7_RS04225 or SQ7_RS04230) and (SQ7_RS04235 or SQ7_RS17630 or SQ7_RS12485 or SQ7_RS18475)). MetaNetX MNXR3429.
- ATP [cytosol] + H2O [cytosol] + L-methionyl-L-alanine [extracellular space] => ADP [cytosol] + H+ [cytosol] + L-methionyl-L-alanine [cytosol] + phosphate [cytosol]. L-methionyl-L-alanine transport via ABC system, encoded by (SQ7_RS18005 or SQ7_RS07410) or (SQ7_RS07400 or SQ7_RS17995) or (SQ7_RS07405 or SQ7_RS18010) or (SQ7_RS04430 or SQ7_RS15745 or SQ7_RS17680 or SQ7_RS07385 or SQ7_RS11735 or SQ7_RS17875 or SQ7_RS08220 or SQ7_RS18935 or SQ7_RS17990 or SQ7_RS10425 or SQ7_RS06935). MetaNetX MNXR79907.
- ATP [cytosol] + H2O [cytosol] + D-Methionine [extracellular space] => ADP [cytosol] + H+ [cytosol] + D-Methionine [cytosol] + phosphate [cytosol]. D-methionine transport via ABC system, encoded by unknown gene and (SQ7_RS13100 or SQ7_RS14855 or SQ7_RS18405) and (SQ7_RS14860 or SQ7_RS13105). MetaNetX MNXR3489.
- ATP [cytosol] + H2O [cytosol] + L-Methionine Sulfoxide [extracellular space] => ADP [cytosol] + H+ [cytosol] + L-Methionine Sulfoxide [cytosol] + phosphate [cytosol]. L-methionine S-oxide transport via ABC system, encoded by unknown gene and (SQ7_RS14860 or SQ7_RS13105) and (SQ7_RS18405 or SQ7_RS14855 or SQ7_RS13100). MetaNetX MNXR3496.
- ATP [cytosol] + H2O [cytosol] + L-methionine-R-sulfoxide [extracellular space] => ADP [cytosol] + H+ [cytosol] + L-methionine-R-sulfoxide [cytosol] + phosphate [cytosol]. L-methionine R-oxide transport via ABC system, encoded by unknown gene and (SQ7_RS13105 or SQ7_RS14860) and (SQ7_RS14855 or SQ7_RS18405 or SQ7_RS13100). MetaNetX MNXR27805.
- ATP [cytosol] + H2O [cytosol] + L-methionine [extracellular space] => ADP [cytosol] + H+ [cytosol] + L-methionine [cytosol] + phosphate [cytosol]. L-methionine transport via ABC system, encoded by 1157400.3.2111_28.peg or 1157400.3.2113_26.peg or 1157400.3.3079_23.peg. MetaNetX MNXR3503.
- Menaquinone 8 [cytosol] <=> Menaquinone 8 [extracellular space]. Menaquinone Secretion/ Uptake (Menaquinone 8), no gene assigned.
- D-Mannitol [extracellular space] + Phosphoenolpyruvate [cytosol] => D-Mannitol 1-phosphate [cytosol] + Pyruvate [cytosol]. mannitol transport via PEP:Pyr PTS, encoded by unknown gene and (SQ7_RS19760 or SQ7_RS19740) and SQ7_RS06485 and (SQ7_RS19765 or SQ7_RS19750) and (SQ7_RS19760 or SQ7_RS19740). MetaNetX MNXR38088.
- ATP [cytosol] + H2O [cytosol] + Mn2+ [extracellular space] => ADP [cytosol] + H+ [cytosol] + Mn2+ [cytosol] + phosphate [cytosol]. manganese transport via ABC system (EC 3.6.3.35), encoded by (SQ7_RS13075 or SQ7_RS05830) and (SQ7_RS13080 or SQ7_RS05835) and unknown gene and (SQ7_RS05825 or SQ7_RS13070). MetaNetX MNXR19986.
- H+ [extracellular space] + Mn2+ [extracellular space] => H+ [cytosol] + Mn2+ [cytosol]. manganese transport in via proton symport, encoded by SQ7_RS08205 or SQ7_RS12245. MetaNetX MNXR69476.
- Menaquinone 7 [cytosol] => Menaquinone 7 [extracellular space]. Menaquinone 7 secretion, no gene assigned.
- 5-Methyltetrahydrofolate [cytosol] => 5-Methyltetrahydrofolate [extracellular space]. Transport of Thf, Extracellular, no gene assigned.
- ATP [cytosol] + H2O [cytosol] + Nicotinate [extracellular space] => ADP [cytosol] + H+ [cytosol] + Nicotinate [cytosol] + phosphate [cytosol]. Nicotinic acid transport in via ABC transporter, encoded by 1157400.3.953.peg.
- H+ [extracellular space] + Sodium [cytosol] <=> H+ [cytosol] + Sodium [extracellular space]. Sodium Proton Antiporter (H:Na Is 1:1), encoded by (SQ7_RS19210 or SQ7_RS10710) or (unknown gene and (SQ7_RS19210 or SQ7_RS10710)). MetaNetX MNXR101803.
- Ammonium [extracellular space] <=> Ammonium [cytosol]. Transport of Ammonium ion (EC 3.2.1.18), no gene assigned. MetaNetX MNXR82602.
- NMN [extracellular space] => NMN [cytosol]. NMN permease, encoded by 1157400.3.764_8.peg. MetaNetX MNXR3830.
- O2 [extracellular space] => O2 [cytosol]. O2 transport in via diffusion, no gene assigned.
- ATP [cytosol] + H2O [cytosol] + Lead [cytosol] => ADP [cytosol] + H+ [cytosol] + Lead [extracellular space] + phosphate [cytosol]. Lead (Pb+2) ABC transporter, encoded by SQ7_RS15285 or SQ7_RS07230 or SQ7_RS06710 or SQ7_RS09880. MetaNetX MNXR94339.
- ATP [cytosol] + H2O [cytosol] + phosphate [extracellular space] => ADP [cytosol] + H+ [cytosol] + 2 phosphate [cytosol]. phosphate transport via ABC system (EC 3.6.3.27), encoded by SQ7_RS11580 and SQ7_RS11575 and (SQ7_RS11570 or SQ7_RS11565) and (SQ7_RS11325 or SQ7_RS11585). MetaNetX MNXR4293.
- H+ [extracellular space] + phosphate [extracellular space] <=> H+ [cytosol] + phosphate [cytosol]. Transport of Orthophosphate (EC 3.2.1.18), encoded by SQ7_RS14595. MetaNetX MNXR4295.
- ATP [cytosol] + H2O [cytosol] + (R)-Pantothenate [extracellular space] => ADP [cytosol] + H+ [cytosol] + phosphate [cytosol] + (R)-Pantothenate [cytosol]. Pantothenate transport via ECF transporter, no gene assigned.
- H+ [cytosol] + Diphosphate [cytosol] => H+ [extracellular space] + Diphosphate [extracellular space]. Diphosphate export via proton symport, encoded by SQ7_RS14595. MetaNetX MNXR29077.
- ATP [cytosol] + H2O [cytosol] + L-proline [extracellular space] => ADP [cytosol] + H+ [cytosol] + phosphate [cytosol] + L-proline [cytosol]. L-proline transport via ABC system, encoded by SQ7_RS06305 or SQ7_RS06310. MetaNetX MNXR4453.
- ATP [cytosol] + H2O [cytosol] + Putrescine [extracellular space] => ADP [cytosol] + H+ [cytosol] + phosphate [cytosol] + Putrescine [cytosol]. Putrescine-ABC transport (EC 3.6.3.31), encoded by unknown gene and (SQ7_RS15410 or SQ7_RS08995) and unknown genes and (SQ7_RS15395 or SQ7_RS09000) and (SQ7_RS15400 or SQ7_RS08990) and (SQ7_RS15405 or SQ7_RS08985). MetaNetX MNXR29076.
- ATP [cytosol] + H2O [cytosol] + Pyridoxamine [extracellular space] => ADP [cytosol] + H+ [cytosol] + phosphate [cytosol] + Pyridoxamine [cytosol]. Pyridoxamine transport via ECF transporter, no gene assigned.
- ATP [cytosol] + H2O [cytosol] + Pyridoxine [extracellular space] => ADP [cytosol] + H+ [cytosol] + phosphate [cytosol] + Pyridoxine [cytosol]. Pyridoxine transport via ECF transporter, no gene assigned.
- ATP [cytosol] + H2O [cytosol] + Pyridoxal [extracellular space] => ADP [cytosol] + H+ [cytosol] + phosphate [cytosol] + Pyridoxal [cytosol]. Pyridoxal transport via ECF transporter, no gene assigned.
- ATP [cytosol] + H2O [cytosol] + Ubiquinone-8 [extracellular space] => ADP [cytosol] + H+ [cytosol] + phosphate [cytosol] + Ubiquinone-8 [cytosol]. Ubiquinone-8 uptake via ABC transporter, no gene assigned.
- R406 [cytosol] => R406 [extracellular space]. beta-glucuronidase reaction product export R406, no gene assigned.
- H+ [extracellular space] + R788 (Fostamatinib) [extracellular space] => H+ [cytosol] + R788 (Fostamatinib) [cytosol]. R788 (Fostamatinib) transport in via proton symport, no gene assigned.
- H+ [extracellular space] + Riboflavin [extracellular space] <=> H+ [cytosol] + Riboflavin [cytosol]. riboflavin transport in via proton symport reversible, encoded by SQ7_RS10550. MetaNetX MNXR4624.
- Phosphoenolpyruvate [cytosol] + Salicin [extracellular space] => Pyruvate [cytosol] + Salicin 6-phosphate [cytosol]. salicin transport via PEP:Pyr PTS, encoded by (SQ7_RS19090 or SQ7_RS15165 or SQ7_RS10865) and unknown gene and SQ7_RS06485 and (SQ7_RS10865 or SQ7_RS19090 or SQ7_RS15165) and (SQ7_RS10865 or SQ7_RS15165 or SQ7_RS19090). MetaNetX MNXR55898.
- Phosphoenolpyruvate [cytosol] + D-glucitol [extracellular space] => Pyruvate [cytosol] + D-Sorbitol 6-phosphate [cytosol]. D sorbitol transport via PEPPyr PTS, encoded by SQ7_RS06485 and SQ7_RS03995 and SQ7_RS04000 and SQ7_RS03990 and unknown gene. MetaNetX MNXR4785.
- H+ [extracellular space] + L-serine [extracellular space] <=> H+ [cytosol] + L-serine [cytosol]. L-serine reversible transport via proton symport, no gene assigned. MetaNetX MNXR104352.
- H+ [extracellular space] + sulfate [extracellular space] <=> H+ [cytosol] + sulfate [cytosol]. sulfate transport in via proton symport, encoded by SQ7_RS07455 or SQ7_RS17500. MetaNetX MNXR4870.
- ATP [cytosol] + H2O [cytosol] + Spermidine [extracellular space] => ADP [cytosol] + H+ [cytosol] + phosphate [cytosol] + Spermidine [cytosol]. spermidine transport via ABC system (EC 3.6.3.31), encoded by unknown gene and (SQ7_RS08995 or SQ7_RS15410) and unknown gene and (SQ7_RS15400 or SQ7_RS08990) and unknown gene and (SQ7_RS15395 or SQ7_RS09000) and (SQ7_RS15405 or SQ7_RS08985). MetaNetX MNXR29075.
- H+ [extracellular space] + Succinate [extracellular space] <=> H+ [cytosol] + Succinate [cytosol]. succinate transport via proton symport, no gene assigned. MetaNetX MNXR4949.
- Phosphoenolpyruvate [cytosol] + Sucrose [extracellular space] => Pyruvate [cytosol] + Sucrose 6-phosphate [cytosol]. sucrose transport via PEP:Pyr PTS (EC 2.7.1.69), encoded by SQ7_RS06485 and (SQ7_RS14560 or SQ7_RS10835 or SQ7_RS05685) and (SQ7_RS14560 or SQ7_RS10835 or SQ7_RS05685) and unknown gene. MetaNetX MNXR4963.
- 5,6,7,8-Tetrahydrofolate [cytosol] => 5,6,7,8-Tetrahydrofolate [extracellular space]. Tetrahydrofolate secretion, no gene assigned.
- ATP [cytosol] + H2O [cytosol] + Thiamin [extracellular space] => ADP [cytosol] + H+ [cytosol] + phosphate [cytosol] + Thiamin [cytosol]. thiamine transport via ABC system, encoded by 1157400.3.2944.peg. MetaNetX MNXR5051.
- H+ [cytosol] + Thiamin [extracellular space] <=> H+ [extracellular space] + Thiamin [cytosol]. Thiamine Transport in via Proton Antiport, encoded by SQ7_RS18750. MetaNetX MNXR104829.
- H+ [extracellular space] + L-threonine [extracellular space] <=> H+ [cytosol] + L-threonine [cytosol]. L-threonine reversible transport via proton symport, no gene assigned. MetaNetX MNXR5067.
- H+ [extracellular space] + Trimethylamine N-oxide [extracellular space] <=> H+ [cytosol] + Trimethylamine N-oxide [cytosol]. Trimethylamine N-oxide transport via proton symport, reversible, no gene assigned.
- H+ [extracellular space] + trimethylamine [extracellular space] <=> H+ [cytosol] + trimethylamine [cytosol]. Trimethylamine transport via proton symport, reversible, no gene assigned.
- Phosphoenolpyruvate [cytosol] + Trehalose [extracellular space] => Pyruvate [cytosol] + alpha,alpha-Trehalose 6-phosphate [cytosol]. trehalose transport via PEP:Pyr PTS (EC 2.7.1.69), encoded by SQ7_RS13755 and SQ7_RS06485 and SQ7_RS13755 and unknown gene. MetaNetX MNXR5126.
- H+ [extracellular space] + L-tryptophan [extracellular space] <=> H+ [cytosol] + L-tryptophan [cytosol]. L-tryptophan reversible transport via proton symport, no gene assigned. MetaNetX MNXR5145.
- H+ [extracellular space] + Tyramine [extracellular space] <=> H+ [cytosol] + Tyramine [cytosol]. Tyramine transport in via proton symport reversible, no gene assigned.
- H+ [extracellular space] + L-tyrosine [extracellular space] <=> H+ [cytosol] + L-tyrosine [cytosol]. L-tyrosine reversible transport via proton symport, encoded by 1157400.3.663.peg. MetaNetX MNXR5180.
- H+ [extracellular space] + uracil [extracellular space] => H+ [cytosol] + uracil [cytosol]. uracil transport in via proton symport, encoded by SQ7_RS18750 or SQ7_RS11400.
- H+ [extracellular space] + L-valine [extracellular space] <=> H+ [cytosol] + L-valine [cytosol]. L-valine reversible transport via proton symport, encoded by SQ7_RS05065. MetaNetX MNXR5323.
- H+ [extracellular space] + Xanthine [extracellular space] => H+ [cytosol] + Xanthine [cytosol]. xanthine transport in via proton symport, encoded by 1157400.3.2258.peg.
- ATP [cytosol] + H2O [cytosol] + Zinc [extracellular space] => ADP [cytosol] + H+ [cytosol] + phosphate [cytosol] + Zinc [cytosol]. zinc transport via ABC system (EC 3.6.3.5), encoded by SQ7_RS04400 and SQ7_RS04410 and SQ7_RS04405. MetaNetX MNXR5385.
- L-glutamate [extracellular space] + Sodium [extracellular space] => L-glutamate [cytosol] + Sodium [cytosol]. Major Facilitator (Mfs) Tcdb:2.A.18.6.3, encoded by SQ7_RS19650.
- Chloride [extracellular space] <=> Chloride [cytosol]. Major Facilitator(MFS) TCDB:2.A.1.14.6, encoded by SQ7_RS17515. MetaNetX MNXR1218.
- 7-Aminoclonazepam [extracellular space] <=> 7-Aminoclonazepam [cytosol]. 7-Aminoclonazepam transport, reversible, hypothetical reaction, no gene assigned.
- 7-Amino Nitrozepam [extracellular space] <=> 7-Amino Nitrozepam [cytosol]. 7-Amino Nitrozepam transport, reversible, hypothetical reaction, no gene assigned.
- Chloramphenicol [extracellular space] <=> Chloramphenicol [cytosol]. Chloramphenicol transport, reversible, hypothetical reaction, no gene assigned.
- Clonazepam [extracellular space] <=> Clonazepam [cytosol]. Clonazepam transport, reversible, hypothetical reaction, no gene assigned.
- Nitrosochloramphenicol [extracellular space] <=> Nitrosochloramphenicol [cytosol]. Nitrosochloramphenicol transport, reversible, hypothetical reaction, no gene assigned.
- Nitrazepam, Benzalin, Neozepam [extracellular space] <=> Nitrazepam, Benzalin, Neozepam [cytosol]. Nitrazepam transport, reversible, hypothetical reaction, no gene assigned.
- ATP [cytosol] + Cu2+ [extracellular space] + H2O [cytosol] => ADP [cytosol] + Cu2+ [cytosol] + H+ [cytosol] + phosphate [cytosol]. Copper transport via ABC system (EC 3.6.3.4), encoded by SQ7_RS07230 or SQ7_RS15285 or SQ7_RS09880 or SQ7_RS19220 or SQ7_RS06710. MetaNetX MNXR19990.
- ATP [cytosol] + Cu2+ [cytosol] + H2O [cytosol] => ADP [cytosol] + Cu2+ [extracellular space] + H+ [cytosol] + phosphate [cytosol]. Copper export via ATPase (EC 3.6.3, 3.6.3.4), encoded by SQ7_RS07230 or SQ7_RS15285 or SQ7_RS09880 or SQ7_RS19220 or SQ7_RS06710. MetaNetX MNXR19990.
- ATP [cytosol] + H2O [cytosol] + potassium [extracellular space] => ADP [cytosol] + H+ [extracellular space] + potassium [cytosol] + phosphate [cytosol]. H+/K+ Gastric/Non-Gastric P-ATPase And ABC ATPase (EC 3.6.3.10, 3.6.3.12), encoded by SQ7_RS05780 or SQ7_RS05775 or SQ7_RS05785. MetaNetX MNXR100657.
- potassium [extracellular space] <=> potassium [cytosol]. potassium transport via uniport reversible (facilitated diffusion), no gene assigned. MetaNetX MNXR3189.
- H+ [extracellular space] + potassium [cytosol] => H+ [cytosol] + potassium [extracellular space]. potassium proton antiporter irreversible, encoded by SQ7_RS19205 or SQ7_RS16635.
- potassium [cytosol] + Ammonium [extracellular space] => potassium [extracellular space] + Ammonium [cytosol]. ammonium transport out via K+ antiport, encoded by SQ7_RS05675. MetaNetX MNXR83450.
- ATP [cytosol] + H2O [cytosol] + magnesium [extracellular space] => ADP [cytosol] + H+ [cytosol] + magnesium [cytosol] + phosphate [cytosol]. magnesium transport via ABC system (EC 3.6.3.2), no gene assigned. MetaNetX MNXR3513.
- magnesium [cytosol] <=> magnesium [extracellular space]. magnesium transport in/out via permease (no H+), encoded by SQ7_RS07770. MetaNetX MNXR3516.
- ATP [cytosol] + H2O [cytosol] + D-ribose [cytosol] => ADP [cytosol] + H+ [cytosol] + phosphate [cytosol] + D-ribose [extracellular space]. D-ribose transport out via ABC system, encoded by unknown genes and SQ7_RS17295 and unknown gene. MetaNetX MNXR69860.
- ATP [cytosol] + H2O [cytosol] + D-ribose [extracellular space] => ADP [cytosol] + H+ [cytosol] + phosphate [cytosol] + D-ribose [cytosol]. D-ribose transport via ABC system (EC 3.6.3.17), encoded by (SQ7_RS17295 and unknown genes or SQ7_RS17290. MetaNetX MNXR69860.